Pathway: Lipopolysaccharide biosynthesis - Helicobacter cinaedi CCUG 18818 = ATCC BAA-847
KEGG pathway hcb00540
Organism: Helicobacter cinaedi CCUG 18818 = ATCC BAA-847 (Prokaryotes > Bacteria > Campylobacterota > Helicobacter)
Derived from the reference map by orthology, which does not show that the pathway is active here.
Class: Metabolism > Glycan biosynthesis and metabolism

[KDO2-lipid A biosynthesis, Raetz pathway, LpxL-LpxM type (module M00060, partly present)]
Step 1: UDP-N-acetyl-alpha-D-glucosamine => UDP-3-O-(3-hydroxytetradecanoyl)-N-acetylglucosamine. (3R)-3-Hydroxytetradecanoyl-[acyl-carrier protein] + UDP-N-acetyl-alpha-D-glucosamine <=> Acyl-carrier protein + UDP-3-O-(3-hydroxytetradecanoyl)-N-acetylglucosamine (R04567, EC 2.3.1.129). Catalysed by UDP-N-acetylglucosamine acyltransferase: lpxA (HCBAA847_2328).
Step 2: UDP-3-O-(3-hydroxytetradecanoyl)-N-acetylglucosamine => UDP-3-O-(3-hydroxytetradecanoyl)-D-glucosamine. UDP-3-O-(3-hydroxytetradecanoyl)-N-acetylglucosamine + H2O <=> UDP-3-O-(3-hydroxytetradecanoyl)-D-glucosamine + Acetate (R04587, EC 3.5.1.108). Catalysed by UDP-3-O-[3-hydroxymyristoyl] N-acetylglucosamine deacetylase: HCBAA847_0074.
Step 3: UDP-3-O-(3-hydroxytetradecanoyl)-D-glucosamine => UDP-2,3-bis(3-hydroxytetradecanoyl)glucosamine. UDP-3-O-(3-hydroxytetradecanoyl)-D-glucosamine + (3R)-3-Hydroxytetradecanoyl-[acyl-carrier protein] <=> UDP-2,3-bis(3-hydroxytetradecanoyl)glucosamine + Acyl-carrier protein (R04550, EC 2.3.1.191). Catalysed by UDP-3-O-[3-hydroxymyristoyl] glucosamine N-acyltransferase: HCBAA847_0059.
Step 4: UDP-2,3-bis(3-hydroxytetradecanoyl)glucosamine => Lipid X. UDP-2,3-bis(3-hydroxytetradecanoyl)glucosamine + H2O <=> UMP + Lipid X (R04549, EC 3.6.1.54). Catalysed by UDP-2,3-diacylglucosamine hydrolase: HCBAA847_2081.
Step 5: UDP-2,3-bis(3-hydroxytetradecanoyl)glucosamine + Lipid X => Lipid A disaccharide. UDP-2,3-bis(3-hydroxytetradecanoyl)glucosamine + Lipid X <=> UDP + Lipid A disaccharide (R04606, EC 2.4.1.182). Catalysed by lipid-A-disaccharide synthase: lpxB (HCBAA847_1934).
Step 6: Lipid A disaccharide => 2,3,2'3'-Tetrakis(3-hydroxytetradecanoyl)-D-glucosaminyl-1,6-beta-D-glucosamine 1,4'-bisphosphate. ATP + Lipid A disaccharide <=> ADP + 2,3,2'3'-Tetrakis(3-hydroxytetradecanoyl)-D-glucosaminyl-1,6-beta-D-glucosamine 1,4'-bisphosphate (R04657, EC 2.7.1.130). Catalysed by tetraacyldisaccharide 4'-kinase: lpxK (HCBAA847_0081).
Step 7: 2,3,2'3'-Tetrakis(3-hydroxytetradecanoyl)-D-glucosaminyl-1,6-beta-D-glucosamine 1,4'-bisphosphate => 3-Deoxy-D-manno-octulosonyl-lipid IV(A). 2,3,2'3'-Tetrakis(3-hydroxytetradecanoyl)-D-glucosaminyl-1,6-beta-D-glucosamine 1,4'-bisphosphate + CMP-3-deoxy-D-manno-octulosonate <=> 3-Deoxy-D-manno-octulosonyl-lipid IV(A) + CMP (R04658, EC 2.4.99.12). Catalysed by 3-deoxy-D-manno-octulosonic-acid transferase: HCBAA847_0272.
Step 8: 3-Deoxy-D-manno-octulosonyl-lipid IV(A) => KDO2-lipid IVA. 3-Deoxy-D-manno-octulosonyl-lipid IV(A) + CMP-3-deoxy-D-manno-octulosonate <=> KDO2-lipid IVA + CMP (R05074, EC 2.4.99.13). Catalysed by 3-deoxy-D-manno-octulosonic-acid transferase: HCBAA847_0272.
Step 9: KDO2-lipid IVA => Lauroyl-KDO2-lipid IV(A). Reaction R05146. No gene is listed for this step.
Step 10: Lauroyl-KDO2-lipid IV(A) => KDO2-lipid A. Reaction R05075. No gene is listed for this step.

[Further reactions]
* 1-Dephospho-KDO2-lipid A => 1-PEtN-KDO2-lipid A. Phosphatidylethanolamine + 1-Dephospho-KDO2-lipid A <=> Diacylglycerol + 1-PEtN-KDO2-lipid A (R12202, EC 2.7.8.43). Catalysed by lipid A ethanolaminephosphotransferase: hopA (HCBAA847_0803).
* 1-PEtN-KDO-lipid A => 4'-Dephosphorylated 1-PEtN-KDO-lipid A. 1-PEtN-KDO-lipid A + H2O <=> 4'-Dephosphorylated 1-PEtN-KDO-lipid A + Orthophosphate (R12203, EC 3.1.3.-). Catalysed by lipid A 4'-phosphatase: HCBAA847_1960.
* KDO2-lipid A => KDO2-lipid A 1-(2-aminoethyl diphosphate). Phosphatidylethanolamine + KDO2-lipid A <=> Diacylglycerol + KDO2-lipid A 1-(2-aminoethyl diphosphate) (R11555, EC 2.7.8.43). Catalysed by lipid A ethanolaminephosphotransferase: hopA.
* KDO2-lipid A 1-(2-aminoethyl diphosphate) => KDO2-lipid A 1,4'-bis(2-aminoethyl diphosphate). Phosphatidylethanolamine + KDO2-lipid A 1-(2-aminoethyl diphosphate) <=> Diacylglycerol + KDO2-lipid A 1,4'-bis(2-aminoethyl diphosphate) (R11557, EC 2.7.8.43). Catalysed by lipid A ethanolaminephosphotransferase: hopA.
* 3-Deoxy-D-manno-octulosonyl-lipid IV(A) + CMP-3-deoxy-D-manno-octulosonate <=> Di[3-deoxy-D-manno-octulosonyl]-lipid IV(A) + CMP (R06285, EC 2.4.99.13). Catalysed by 3-deoxy-D-manno-octulosonic-acid transferase: HCBAA847_0272.

[Other genes on the map]
* HCBAA847_0137: lipid
* HCBAA847_0136: lipopolysaccharide heptosyltransferase [K02841; EC 2.4.99.23]
* HCBAA847_0994: ADP-heptose-LPS heptosyltransferase II [K02843; EC 2.4.99.24]
* HCBAA847_1217: glycosyl transferase family 9 [K02843; EC 2.4.99.24]
* HCBAA847_1896: sulfatase domain-containing protein [K19353; EC 2.7.8.-]
* HCBAA847_1897: sulfatase domain-containing protein [K19353; EC 2.7.8.-]
